Yersinia pestis CO92 SEED model (ModelSEED/ProjectNotebooks): Common Pathway For Synthesis of Aromatic Compounds (DAHP synthase to chorismate)
Organism: Yersinia pestis CO92
7 reactions and 13 genes.

1. Phosphoenolpyruvate:D-erythrose-4-phosphate, EC 2.5.1.54
   H2O + Phosphoenolpyruvate + D-Erythrose4-phosphate → Phosphate + H+ + DAHP  (cytosol)
   Genes: peg.2462 or (peg.3269 and peg.3270 and peg.4249) or peg.4137 or peg.4248

2. 2-Dehydro-3-deoxy-D-arabino-heptonate 7-phosphate phosphate-lyase, EC 4.2.3.4
   DAHP → Phosphate + H+ + 5-Dehydroquinate  (cytosol)
   Genes: peg.324

3. 3-Dehydroquinate hydro-lyase, EC 4.2.1.10
   5-Dehydroquinate → H2O + 3-Dehydroshikimate  (cytosol)
   Genes: peg.3632

4. Shikimate:NADP+ 5-oxidoreductase, EC 1.1.1.25
   NADP + Shikimate ⇌ NADPH + H+ + 3-Dehydroshikimate  (cytosol)
   Genes: peg.1707 or peg.414

5. ATP:shikimate 3-phosphotransferase, EC 2.7.1.71
   ATP + Shikimate ⇌ ADP + 3-phosphoshikimate  (cytosol)
   Genes: peg.323

6. Phosphoenolpyruvate:3-phosphoshikimate, EC 2.5.1.19
   Phosphoenolpyruvate + 3-phosphoshikimate ⇌ Phosphate + H+ + 5-O--1-Carboxyvinyl-3-phosphoshikimate  (cytosol)
   Genes: peg.1499

7. 5-O-(1-Carboxyvinyl)-3-phosphoshikimate phosphate-lyase, EC 4.2.3.5
   5-O--1-Carboxyvinyl-3-phosphoshikimate → Phosphate + H+ + Chorismate  (cytosol)
   Genes: peg.2784